One subsystem of S8_minglc_871_04-11-2021 (andreas-wagner-uzh/community-assembly-2022), a genome-scale metabolic model of an organism or community that the file does not name: 11 reactions.
The model file names no subsystems; reactions are grouped by the subsystem or pathway that their identifiers have in BiGG, VMH, KEGG or MetaCyc, so a group may be only a fragment of its pathway.

1. L-Phenylalanine,tetrahydrobiopterin:oxygen oxidoreductase
   O2 + L-Phenylalanine + Tetrahydrobiopterin -> H2O + L-Tyrosine + Dihydrobiopterin  (cytosol)

2. L-phenylalanine:NAD+ oxidoreductase (deaminating)
   H2O + NAD + L-Phenylalanine <-> NADH + NH3 + H+ + phpyr  (cytosol)

3. L-Phenylalanine(L-histidine):pyruvate aminotransferase
   Pyruvate + L-Phenylalanine <-> L-Alanine + phpyr  (cytosol)

4. L-Phenylalanine ammonia-lyase
   L-Phenylalanine -> NH3 + cinnm  (cytosol)

5. L-Phenylalanine:oxygen 2-oxidoreductase (decarboxylating)
   O2 + L-Phenylalanine -> H2O + CO2 + 2-Phenylacetamide  (cytosol)

6. benzoate,NADPH:oxygen oxidoreductase (2-hydroxylating)
   NADPH + O2 + H+ + Benzoate -> H2O + NADP + SALC  (cytosol)

7. L-Phenylalanine:oxygen oxidoreductase (deaminating)
   H2O + O2 + L-Phenylalanine -> NH3 + H2O2 + phpyr  (cytosol)

8. S-Adenosyl-L-methionine:caffeoyl-CoA 3-O-methyltransferase
   S-Adenosyl-L-methionine + Caffeoyl-CoA -> S-Adenosyl-homocysteine + Feruloyl-CoA  (cytosol)

9. 3-(2-Hydroxyphenyl)propanoate:NAD+ oxidoreductase
   NADH + H+ + trans-2-Hydroxycinnamate -> NAD + Melilotate  (cytosol)

10. 3-(2-hydroxyphenyl)propanoate,NADH2:oxygen
   NADH + O2 + H+ + Melilotate -> H2O + NAD + dhpppn  (cytosol)

11. N-Benzoylglycine amidohydrolase
   Glycine + Benzoate -> H2O + Hippurate  (cytosol)

Subsystem: Phenylalanine metabolism